. (ModelSEED/MicrobiomeNotebooks): beta-Alanine metabolism
Organism: Bilophila wadsworthia ATCC 49260
4 reactions and 5 genes.
The model file names no subsystems; reactions are grouped by the subsystem or pathway that their identifiers have in BiGG, VMH, KEGG or MetaCyc, so a group may be only a fragment of its pathway.

1. 3-Oxopropanoate:NAD+ oxidoreductase (decarboxylating, CoA-acetylating), EC 1.2.1.18, 1.2.1.27
   NAD + CoA + 3-Oxopropanoate <-> NADH + CO2 + Acetyl-CoA  (cytosol)
   Genes: MLHPCA_00510

2. L-Alanine:3-oxopropanoate aminotransferase, EC 2.6.1.18
   L-Alanine + 3-Oxopropanoate -> Pyruvate + beta-Alanine  (cytosol)
   Genes: MLHPCA_17735

3. 3-aminopropanal:NAD+ oxidoreductase, EC 1.2.1.-, 1.2.1.19, 1.2.1.3
   NADH + 2 H+ + beta-Alanine <-> H2O + NAD + 3-Aminopropanal  (cytosol)
   Genes: MLHPCA_01490 or MLHPCA_10200

4. (R)-Pantoate:beta-alanine ligase (AMP-forming), EC 6.3.2.1
   ATP + beta-Alanine + Pantoate -> PPi + AMP + 2 H+ + PAN  (cytosol)
   Genes: MLHPCA_05185